NAD metabolism in Streptococcus pneumoniae GA19690
Subsystem of AGORA2 Streptococcus pneumoniae GA19690, a genome-scale metabolic model of Streptococcus pneumoniae GA19690, version 2.01. It holds 11 reactions and 9 genes.

reaction | equation | compartment | EC | gene rule | PMID
NAD Kinase | ATP + Nicotinamide adenine dinucleotide => ADP + proton + Nicotinamide adenine dinucleotide phosphate | cytosol | 2.7.1.23 | SPAR59_RS08715 | -
NAD kinase (dTTP) | dTTP + Nicotinamide adenine dinucleotide => dTDP + proton + Nicotinamide adenine dinucleotide phosphate | cytosol | 2.7.1.23 | SPAR59_RS08715 | -
Nicotinate-Nucleotide Diphosphorylase (Carboxylating) | 2 proton + 5-Phospho-alpha-D-ribose 1-diphosphate + quinolinate(2-) => Carbon dioxide + Nicotinate D-ribonucleotide + Diphosphate | cytosol | 2.4.2.19 | 760800.3.2003.peg | -
Nicotinate-Nucleotide Adenylyltransferase | ATP + proton + Nicotinate D-ribonucleotide => Deamino-NAD+ + Diphosphate | cytosol | 2.7.7.1, 2.7.7.18 | 760800.3.1753_4.peg | -
NAD synthase (nh3) | ATP + Deamino-NAD+ + Ammonium => AMP + proton + Nicotinamide adenine dinucleotide + Diphosphate | cytosol | 6.3.1.5, 6.3.5.1 | 760800.3.1433.peg | -
Nicotinate-nucleotide dimethylbenzimidazole phosphoribosyltransferase | 5,6-Dimethylbenzimidazole + Nicotinate D-ribonucleotide => N1-(5-Phospho-alpha-D-ribosyl)-5,6-dimethylbenzimidazole + proton + Nicotinate | cytosol | 2.4.2.21 | - | -
NAPRTase | proton + Nicotinate + 5-Phospho-alpha-D-ribose 1-diphosphate => Nicotinate D-ribonucleotide + Diphosphate | cytosol | 2.4.2.11 | SPAR59_RS09965 | -
nucleotide phosphatase | proton + Nicotinate + alpha-D-Ribose 1-phosphate <=> Nicotinate D-ribonucleoside + hydrogenphosphate | cytosol | 2.4.2.1 | SPAR59_RS07320 or SPAR59_RS07340 | -
NADH peroxidase | Hydrogen peroxide + proton + Nicotinamide adenine dinucleotide - reduced => 2 Water + Nicotinamide adenine dinucleotide | cytosol | - | SPAR59_RS10195 | -
Purine-Nucleoside Phosphorylase | hydrogenphosphate + N-Ribosylnicotinamide <=> proton + Nicotinamide + alpha-D-Ribose 1-phosphate | cytosol | 2.4.2.-, 2.4.2.1 | (SPAR59_RS07340 or SPAR59_RS07320) or SPAR59_RS07320 | -
nicotinamidase | Water + Nicotinamide => Nicotinate + Ammonium | cytosol | 3.5.1.19 | SPAR59_RS10710 | -